Methane metabolism in [Ruminococcus] sp. 2789STDY5608817 / [Eubacterium] sp. 2789STDY5834872 (metagenomic species pangenome msp_0655)
Subsystem of Gut microbiome atlas model msp_0655, a genome-scale metabolic model of [Ruminococcus] sp. 2789STDY5608817 / [Eubacterium] sp. 2789STDY5834872 (metagenomic species pangenome msp_0655). It holds 6 reactions.
The model file names no subsystems; reactions are grouped by the subsystem or pathway that their identifiers have in BiGG, VMH, KEGG or MetaCyc, so a group may be only a fragment of its pathway.

1. ATP:D-fructose-6-phosphate 1-phosphotransferase, EC 2.7.1.11
   ATP + D-fructose-6-phosphate → ADP + D-fructose-1,6-bisphosphate  (cytosol)

2. D-Fructose-1,6-bisphosphate D-glyceraldehyde-3-phosphate-lyase, EC 4.1.2.13
   D-fructose-1,6-bisphosphate ⇌ Glycerone-phosphate + Glyceraldehyde3-phosphate  (cytosol)

3. rxn07849, EC 1.2.99.5
   H2O + Formylmethanofuran ⇌ Formate + Methanofuran  (cytosol)

4. Formate:NADP+ oxidoreductase, EC 1.2.1.43
   NADP + Formate → NADPH + CO2  (cytosol)

5. rxn11858, EC 4.1.3.-
   H2O + Acetyl-CoA + 2-Oxoadipate → CoA + H+ + (R)-(homo)2citrate  (cytosol)

6. rxn11859, EC 4.1.3.-
   H2O + Acetyl-CoA + 2-Oxopimelate → CoA + H+ + (R)-(homo)3citrate  (cytosol)